Organism: Saccharomyces cerevisiae
Category: Metabolite Pathway / Metabolic

Description
The biosynthesis of cardiolipin (CL) begins in the endoplasmic reticulum. Glycerone phosphate interacts with an NADPH resulting in the release of NADP and glycerol 3-phosphate. Glycerol 3-phosphate reacts with glycerol-3-phosphate O-acyltransferase resulting in the release of 1-acyl-sn-glycerol 3-phosphate (lysophosphatidic acid or LysoPA). The resulting compound reacts with an acyl-CoA via lysophosphatidate acyltransferase, resulting in the release of a phosphatidic acid (PA or 1,2-diacyl-sn-glycerol 3-phosphate). Phosphatidic acid is transported to the mitochondrial outer membrane. Once in, it gets transported into the mitochondrial inner membrane. The phosphatidic acid reacts with cytidine triphosphate through a phosphatidate cytidyltransferase resulting in the release of a CDP-diacylglycerol (CDP-DG). The resulting compound reacts with a glycerol 3-phosphate through a CDP-diacylglycerol-glycerol-3-phosphate 3-phosphatidyltransferase resulting in the release of cytidine monophosphate and phosphatidylglycerophosphate (PGP). PGP reacts with phosphatidylglycerophosphatase GEP4 resulting in the release of phosphatidylglycerol (PG). PG reacts with a CDP-DG through a cardiolipin synthase resulting in the release of CL and cytidine monophosphate. Cardiolipin remodelling begins with the removal of an acyl chain to form 1-monolysocardiolipin (1-MLCL) via the lipase Cld1p. This is followed by the enzyme Taz1p transferring an acyl chain from a phospholipid (e.g. phosphatidylcholine) to reform cardiolipin.

Proteins
Glycerol-3-phosphate O-acyltransferase 2 (GPT2, P36148); Glycerol-3-phosphate O-acyltransferase 1 (SCT1, P32784); acyl-CoA:lyso-phospholipid acyltransferase (ALE1, Q08548); Probable 1-acyl-sn-glycerol-3-phosphate acyltransferase (SLC1, P33333); Lipase 4 (TGL4, P36165); Lysophosphatidic acid:oleoyl-CoA acyltransferase 1 (LOA1, Q06508); Lipase 5 (TGL5, Q12043); CDP-diacylglycerol--glycerol-3-phosphate 3-phosphatidyltransferase (PGS1, P25578); Phosphatidate cytidylyltransferase, mitochondrial (TAM41, P53230); Phosphatidylglycerophosphatase GEP4, mitochondrial (GEP4, P38812); Protein UPS1, mitochondrial (UPS1, Q05776); Mitochondrial distribution and morphology protein 34 (MDM34, P53083); Phosphatidate cytidylyltransferase (CDS1, P38221); Mitochondrial distribution and morphology protein 35 (MDM35, O60200); Maintenance of mitochondrial morphology protein 1 (MMM1, P41800); Mitochondrial distribution and morphology protein 10 (MDM10, P18409); Mitochondrial distribution and morphology protein 12 (MDM12, Q92328); Cardiolipin synthase (CMP-forming) (CRD1, Q07560); lipase Cldp1 (CENPK1137D_3078, N1P9W4); transacylase Taz1p (CENPK1137D_1833, N1NWI7)

Metabolites
(2E)-Hexadecenoyl-CoA; 1-MLCL(0:0/14:1(9Z)/14:1(9Z)/18:0); 1-palmitoylglycerol 3-phosphate; 2-MLCL(14:1(9Z)/14:1(9Z)/18:0/0:0); CDP-DG(14:1(11Z)/14:1(9Z)); CDP-DG(14:1(9Z)/18:0); CL(14:1(11Z)/14:1(9Z)/14:1(9Z)/18:0); Coenzyme A; Cytidine monophosphate; Cytidine triphosphate; Glycerol 3-phosphate; Glycerone phosphate; Hydrogen Ion; NADP; NADPH; PA(14:1(11Z)/14:1(9Z)); PG(16:0/16:0); PGP(16:0/16:0); Palmityl-CoA; Phosphate; Pyrophosphate; Water

Reactions and transport
1. Hydrogen Ion + Glycerone phosphate + NADPH => NADP + Glycerol 3-phosphate
2. (2E)-Hexadecenoyl-CoA + Glycerol 3-phosphate => Coenzyme A + 1-palmitoylglycerol 3-phosphate; catalysed by Glycerol-3-phosphate O-acyltransferase (GPT2, SCT1)
3. Palmityl-CoA + 1-palmitoylglycerol 3-phosphate => Coenzyme A + PA(14:1(11Z)/14:1(9Z)); catalysed by oleoyl-CoA: lysophosphatidate acyltransferase (LOA1, ALE1, TGL4, SLC1, TGL5)
4. Transport: PA(14:1(11Z)/14:1(9Z)) [Mitochondrial Outer Membrane] => PA(14:1(11Z)/14:1(9Z)) [Inner Membrane]; transporter: Ups1/Mdm35p heterodimer (UPS1, MDM35)
5. Transport: PA(14:1(11Z)/14:1(9Z)) [Endoplasmic Reticulum] => PA(14:1(11Z)/14:1(9Z)) [Mitochondrial Outer Membrane]; transporter: ERMES COMPLEX (MMM1, MDM12, MDM10, MDM34)
6. PA(14:1(11Z)/14:1(9Z)) + Cytidine triphosphate + Hydrogen Ion => CDP-DG(14:1(11Z)/14:1(9Z)) + Pyrophosphate; catalysed by Phosphatidate cytidylyltransferase (CDS1, TAM41); EC 2.7.7.41
7. CDP-DG(14:1(11Z)/14:1(9Z)) + Glycerol 3-phosphate => Cytidine monophosphate + PGP(16:0/16:0) + Hydrogen Ion; catalysed by CDP-diacylglycerol--glycerol-3-phosphate 3-phosphatidyltransferase (PGS1); EC 2.7.8.5
8. Water + PGP(16:0/16:0) => PG(16:0/16:0) + Phosphate; catalysed by Phosphatidylglycerophosphatase GEP4, mitochondrial (GEP4); EC 3.1.3.27
9. PG(16:0/16:0) + CDP-DG(14:1(9Z)/18:0) => Cytidine monophosphate + Hydrogen Ion + CL(14:1(11Z)/14:1(9Z)/14:1(9Z)/18:0); catalysed by Cardiolipin synthase (CMP-forming) (CRD1); EC 2.7.8.41
10. CL(14:1(11Z)/14:1(9Z)/14:1(9Z)/18:0) => CL(14:1(11Z)/14:1(9Z)/14:1(9Z)/18:0) (the change is not specified)
11. CL(14:1(11Z)/14:1(9Z)/14:1(9Z)/18:0) => 1-MLCL(0:0/14:1(9Z)/14:1(9Z)/18:0); catalysed by lipase Cldp1 (CENPK1137D_3078)
12. 1-MLCL(0:0/14:1(9Z)/14:1(9Z)/18:0) => 2-MLCL(14:1(9Z)/14:1(9Z)/18:0/0:0)
13. 2-MLCL(14:1(9Z)/14:1(9Z)/18:0/0:0) => 2-MLCL(14:1(9Z)/14:1(9Z)/18:0/0:0) (the change is not specified)
14. 2-MLCL(14:1(9Z)/14:1(9Z)/18:0/0:0) => CL(14:1(11Z)/14:1(9Z)/14:1(9Z)/18:0); catalysed by transacylase Taz1p (CENPK1137D_1833)

References
PMID 8196651, PMID 7961476, PMID 15210723, PMID 7476212, PMID 8789261, PMID 9169874, PMID 11544256, PMID 8196765, PMID 24374639, PMID 7608137, PMID 1332308, PMID 8972579, PMID 8203164

Pathway: Cardiolipin Biosynthesis CL(14:1(11Z)/14:1(9Z)/14:1(9Z)/18:0) (SMP0008665, PW009523)